Model Exported from COBRA Toolbox (hongzhonglu/yeast_GEM_multi_omics_analysis): Transport [p, m]
Organism: Saccharomyces cerevisiae S288C
5 reactions.

1. propionyl-CoA transport, mitochondrial
   propionyl-CoA (s_4252) ⇌ propionyl-CoA (s_1382)  (cytoplasm)
   Note: added for FA ester pathways (PR #190)

2. butyryl-CoA transport, mitochondrial
   butanoyl-CoA (s_2884) ⇌ butanoyl-CoA (s_4215)  (cytoplasm)
   Note: added for FA ester pathways (PR #190)

3. hexanoyl-CoA transport, mitochondrial
   hexanoyl-CoA (s_2885) ⇌ hexanoyl-CoA (s_4211)  (cytoplasm)
   Note: added for FA ester pathways (PR #190)

4. octanoyl-CoA transport, mitochondrial
   octanoyl-CoA (s_1258) ⇌ octanoyl-CoA (s_4213)  (cytoplasm)
   Note: added for FA ester pathways (PR #190)

5. decanoyl-CoA transport, mitochondrial
   decanoyl-CoA (s_0605) ⇌ decanoyl-CoA (s_4219)  (cytoplasm)
   Note: added for FA ester pathways (PR #190)